One subsystem of Pseudomonas_E_yamanorum_MAG_01_testmultiplegenomes (TheMEMOLab/SalmonMicrobialGenomeAtlas_SMGA), a genome-scale metabolic model of an organism or community that the file does not name: 16 reactions and 8 genes.
The model file names no subsystems; reactions are grouped by the subsystem or pathway that their identifiers have in BiGG, VMH, KEGG or MetaCyc, so a group may be only a fragment of its pathway.

1. CTP 3 deoxy D manno octulosonate cytidylyltransferase, EC 2.7.7.38
   CTP + 3-Deoxy-D-manno-2-octulosonate → H+ + Diphosphate + CMP-3-deoxy-D-manno-octulosonate  (cytosol)
   Genes: unknown gene

2. CMP 3 deoxy D manno oct 2 ulosonate lipid IVA 3 deoxy D manno oct 2 ulosonate transferase, EC 2.4.99.12
   CMP-3-deoxy-D-manno-octulosonate + 2,3,2'3'-Tetrakis(beta-hydroxymyristoyl)-D-glucosaminyl-1,6-beta-D-glucosamine 1,4'-bisphosphate → H+ + CMP + KDO-lipid IV(A)  (cytosol)
   Genes: unknown gene

3. CMP 3 deoxy D manno oct 2 ulosonate KDO lipid IVA 3 deoxy D manno oct 2 ulosonate transferase, EC 2.4.99.13
   CMP-3-deoxy-D-manno-octulosonate + KDO-lipid IV(A) → H+ + CMP + KDO(2)-lipid IV(A)  (cytosol)
   Genes: unknown gene

4. R05146, EC 2.3.1.-, 2.3.1.241
   KDO(2)-lipid IV(A) + Dodecanoyl-ACP (n-C12:0ACP) → ACP + KDO(2)-lipid IV(A) with laurate  (cytosol)
   Genes: Pseudomonas_E_yamanorum_MAG_01__testmultiplegenomes.RAST.CDS.118

5. R05075, EC 2.3.1.-
   Myristoyl-ACP (n-C14:0ACP) + KDO(2)-lipid IV(A) with laurate → ACP + KDO(2)-lipid (A)  (cytosol)
   Genes: unknown gene

6. D glycero beta D manno heptose 7 phosphate aldose ketose isomerase, EC 5.3.1.28
   Sedoheptulose 7-phosphate → D-Glycero-D-manno-heptose 7-phosphate  (cytosol)
   Genes: unknown gene

7. ATP D glycero beta D manno heptose 7 phosphate 1 phosphotransferase, EC 2.7.1.167
   ATP + D-Glycero-D-manno-heptose 7-phosphate → H+ + ADP + D-Glycero-D-manno-heptose 1,7-bisphosphate  (cytosol)
   Genes: Pseudomonas_E_yamanorum_MAG_01__testmultiplegenomes.RAST.CDS.2696 or Pseudomonas_E_yamanorum_MAG_01__testmultiplegenomes.RAST.CDS.2696

8. D glycero beta D manno heptose 1 7 bisphosphate 7 phosphohydrolase, EC 3.1.3.82
   H2O + D-Glycero-D-manno-heptose 1,7-bisphosphate → Phosphate + D-Glycero-D-manno-heptose 1-phosphate  (cytosol)
   Genes: unknown gene

9. ATP D glycero beta D manno heptose 1 phosphate adenylyltransferase, EC 2.7.7.70
   ATP + D-Glycero-D-manno-heptose 1-phosphate → Diphosphate + ADP-D-glycero-D-manno-heptose  (cytosol)
   Genes: Pseudomonas_E_yamanorum_MAG_01__testmultiplegenomes.RAST.CDS.2696 or Pseudomonas_E_yamanorum_MAG_01__testmultiplegenomes.RAST.CDS.2696

10. ADP D glycero D manno heptose 6 epimerase, EC 5.1.3.20
   ADP-D-glycero-D-manno-heptose → ADP-L-glycero-D-manno-heptose  (cytosol)
   Genes: unknown gene

11. 3 Hydroxytetradecanoly acyl carrier protein UDP N acetyl glucosamine 3 O 3 hydroxytetradecanoyltransferase, EC 2.3.1.129
   H+ + UDP-N-acetyl-D-glucosamine + (R)-3-Hydroxytetradecanoyl-[acyl-carrier protein] → UDP-3-O-(3-hydroxytetradecanoyl)-N-acetylglucosamine + ACP  (cytosol)
   Genes: Pseudomonas_E_yamanorum_MAG_01__testmultiplegenomes.RAST.CDS.1899 or (Pseudomonas_E_yamanorum_MAG_01__testmultiplegenomes.RAST.CDS.790 or Pseudomonas_E_yamanorum_MAG_01__testmultiplegenomes.RAST.CDS.791)

12. UDP 3 O 3R 3 hydroxymyristoyl N acetylglucosamine amidohydrolase, EC 3.5.1.108
   H2O + UDP-3-O-(3-hydroxytetradecanoyl)-N-acetylglucosamine ⇌ Acetate + UDP-3-O-(3-hydroxytetradecanoyl)-D-glucosamine  (cytosol)
   Genes: Pseudomonas_E_yamanorum_MAG_01__testmultiplegenomes.RAST.CDS.2995

13. 3R 3 hydroxymyristoyl acyl carrier protein UDP 3 O 3R 3 hydroxymyristoyl alpha D glucosamine N acetyltransferase, EC 2.3.1.191
   UDP-3-O-(3-hydroxytetradecanoyl)-D-glucosamine + (R)-3-Hydroxytetradecanoyl-[acyl-carrier protein] → UDP-2,3-bis(3-hydroxytetradecanoyl)glucosamine + ACP  (cytosol)
   Genes: Pseudomonas_E_yamanorum_MAG_01__testmultiplegenomes.RAST.CDS.1897

14. UDP 2 3 bis3R 3 hydroxymyristoyl alpha D glucosamine 2 3 bis3R 3 hydroxymyristoyl beta D glucosaminyl 1 phosphate phosphohydrolase, EC 3.6.1.54
   H2O + UDP-2,3-bis(3-hydroxytetradecanoyl)glucosamine → 2 H+ + UMP + 2,3-Bis(3-hydroxytetradecanoyl)-beta-D-glucosaminyl 1-phosphate  (cytosol)
   Genes: unknown gene

15. UDP 2 3 bis3 hydroxytetradecanoylglucosamine 2 3 bis 3 hydroxytetradecanoyl alpha D glucosaminyl 1 phosphate 2 3 bis3 hydroxytetradecanoyl glucosaminyltransferase, EC 2.4.1.182
   UDP-2,3-bis(3-hydroxytetradecanoyl)glucosamine + 2,3-Bis(3-hydroxytetradecanoyl)-beta-D-glucosaminyl 1-phosphate ⇌ UDP + Lipid A Disaccharide  (cytosol)
   Genes: Pseudomonas_E_yamanorum_MAG_01__testmultiplegenomes.RAST.CDS.1900

16. ATP 2 3 2 3 tetrakis3 hydroxytetradecanoyl D glucosaminyl beta D 1 6 glucosaminyl alpha phosphate 4 O phosphotransferase, EC 2.7.1.130
   ATP + Lipid A Disaccharide → H+ + ADP + 2,3,2'3'-Tetrakis(beta-hydroxymyristoyl)-D-glucosaminyl-1,6-beta-D-glucosamine 1,4'-bisphosphate  (cytosol)
   Genes: unknown gene

Genes: Pseudomonas_E_yamanorum_MAG_01__testmultiplegenomes.RAST.CDS.2995, Pseudomonas_E_yamanorum_MAG_01__testmultiplegenomes.RAST.CDS.1900, Pseudomonas_E_yamanorum_MAG_01__testmultiplegenomes.RAST.CDS.2696, Pseudomonas_E_yamanorum_MAG_01__testmultiplegenomes.RAST.CDS.1897, Pseudomonas_E_yamanorum_MAG_01__testmultiplegenomes.RAST.CDS.1899, Pseudomonas_E_yamanorum_MAG_01__testmultiplegenomes.RAST.CDS.790, Pseudomonas_E_yamanorum_MAG_01__testmultiplegenomes.RAST.CDS.791, Pseudomonas_E_yamanorum_MAG_01__testmultiplegenomes.RAST.CDS.118

Subsystem: Lipopolysaccharide biosynthesis